panAcidaminococcus_intestini (opencobra/cobratoolbox): NAD metabolism
Organism: Acidaminococcus intestini RyC-MR95
8 reactions and 5 genes.

1. NAD Kinase (NADK), EC 2.7.1.23
   ATP + Nicotinamide adenine dinucleotide → ADP + proton + Nicotinamide adenine dinucleotide phosphate  (cytosol)
   Genes: 568816.8.peg.1088

2. NAD kinase (dTTP) (NADK2), EC 2.7.1.23
   dTTP + Nicotinamide adenine dinucleotide → dTDP + proton + Nicotinamide adenine dinucleotide phosphate  (cytosol)
   Genes: 568816.8.peg.1088

3. nicotinamidase (NNAM), EC 3.5.1.19
   Water + Nicotinamide → Nicotinate + Ammonium  (cytosol)
   Genes: 568816.8.peg.2017

4. NAPRTase (NAPRT), EC 2.4.2.11
   proton + Nicotinate + 5-Phospho-alpha-D-ribose 1-diphosphate → Nicotinate D-ribonucleotide + Diphosphate  (cytosol)
   Genes: 568816.8.peg.1556

5. Nicotinate-Nucleotide Adenylyltransferase (NNATr), EC 2.7.7.1, 2.7.7.18
   ATP + proton + Nicotinate D-ribonucleotide → Deamino-NAD+ + Diphosphate  (cytosol)
   Genes: 568816.8.peg.2267

6. NAD synthase (nh3) (NADS1), EC 6.3.1.5, 6.3.5.1
   ATP + Deamino-NAD+ + Ammonium → AMP + proton + Nicotinamide adenine dinucleotide + Diphosphate  (cytosol)
   Genes: 568816.8.peg.742

7. NAD Synthase (Glutamine-Hydrolysing) (NADS2), EC 6.3.5.1
   ATP + Deamino-NAD+ + L-glutamine + Water → AMP + L-glutamate + proton + Nicotinamide adenine dinucleotide + Diphosphate  (cytosol)
   Genes: 568816.8.peg.742

8. Nicotinate-nucleotide dimethylbenzimidazole phosphoribosyltransferase (NNDMBRT), EC 2.4.2.21
   5,6-Dimethylbenzimidazole + Nicotinate D-ribonucleotide → N1-(5-Phospho-alpha-D-ribosyl)-5,6-dimethylbenzimidazole + proton + Nicotinate  (cytosol)

Genes: 568816.8.peg.1088, 568816.8.peg.742, 568816.8.peg.1556, 568816.8.peg.2017, 568816.8.peg.2267